biotin biosynthesis I in Dakarella massiliensis
Subsystem of 1506471.0 (lanl/friendlyNets), a genome-scale metabolic model of Dakarella massiliensis. It holds 9 reactions and 9 genes.
The model file names no subsystems; reactions are grouped by the subsystem or pathway that their identifiers have in BiGG, VMH, KEGG or MetaCyc, so a group may be only a fragment of its pathway.

1. rxn41452_c0, EC 2.1.1.197
   S-Adenosyl-L-methionine + Malonyl-acyl-carrierprotein- → S-Adenosyl-homocysteine + Malonyl-acp-methyl-ester  (cytosol)

2. 3-oxo-glutaryl-[acp] methyl ester synthase
   Malonyl-acp-methyl-ester + Malonyl-acyl-carrierprotein- ⇌ CO2 + ACP + 3-Ketoglutaryl-ACP-methyl-ester  (cytosol)
   Genes: WP_049687274.1 or WP_022443964.1 or WP_022443974.1 or WP_022443961.1

3. 3-oxo-glutaryl-[acp] methyl ester reductase, EC 1.1.1.100
   3-Ketoglutaryl-ACP-methyl-ester + NADPH + H+ ⇌ 3-Hydroxyglutaryl-ACP-methyl-ester + NADP  (cytosol)
   Genes: WP_049687275.1 or WP_022443015.1 or WP_022443962.1

4. RXN-11477, EC 4.2.1.59
   3-Hydroxyglutaryl-ACP-methyl-ester → H2O + Enoylglutaryl-ACP-methyl-esters  (cytosol)
   Genes: WP_232422047.1

5. RXN-11478, EC 1.3.1.10
   Enoylglutaryl-ACP-methyl-esters + NADPH + H+ ⇌ Glutaryl-ACP-methyl-esters + NADP  (cytosol)
   Genes: WP_022443178.1

6. RXN-11479, EC 2.3.1.41
   Malonyl-acyl-carrierprotein- + Glutaryl-ACP-methyl-esters → CO2 + ACP + 3-Ketopimeloyl-ACP-methyl-esters  (cytosol)
   Genes: WP_022443961.1 or WP_022443974.1 or WP_022443964.1

7. 3-oxo-pimeloyl-[acp] methyl ester reductase, EC 1.1.1.100
   3-Ketopimeloyl-ACP-methyl-esters + NADPH + H+ ⇌ NADP + 3-hydroxypimeloyl-ACP-methyl-esters  (cytosol)
   Genes: WP_049687275.1 or WP_022443015.1 or WP_022443962.1

8. RXN-11481, EC 4.2.1.59
   3-hydroxypimeloyl-ACP-methyl-esters → H2O + Enoylpimeloyl-ACP-methyl-esters  (cytosol)
   Genes: WP_232422047.1

9. RXN-11482, EC 1.3.1.10
   Enoylpimeloyl-ACP-methyl-esters + NADPH + H+ ⇌ O-[S-(6-methoxycarbonylhexanoyl)pantetheine-4'-phosphoryl]-L-serine(1-) residue + NADP  (cytosol)
   Genes: WP_022443178.1